One subsystem of AGORA2 Bifidobacterium pseudocatenulatum DSM 20438, a genome-scale metabolic model of Bifidobacterium pseudocatenulatum DSM 20438, version 2.01: 32 reactions and 18 genes.

1. glucosamine-1-phosphate N-acetyltransferase, EC 2.3.1.157
   Acetyl-CoA + D-Glucosamine 1-phosphate => N-Acetyl-D-glucosamine 1-phosphate + Coenzyme A + proton  (cytosol)
   Genes: 547043.6.peg.1169

2. glutamine synthetase (uaaAgld), EC 6.3.1.2
   ATP + Ammonium + Undecaprenyl-diphospho-N-acetylmuramoyl-(N-acetylglucosamine)-L-alanyl-D-glutamyl-L-lysyl-D-alanyl-D-alanine => ADP + proton + hydrogenphosphate + Undecaprenyl-diphospho-N-acetylmuramoyl-(N-acetylglucosamine)-L-alanyl-D-glutaminyl-L-lysyl-D-alanyl-D-alanine  (cytosol)
   Genes: 547043.6.peg.1345 or 547043.6.peg.661

3. phosphoglucosamine mutase, EC 5.4.2.10
   D-Glucosamine 1-phosphate <=> D-Glucosamine 6-phosphate  (cytosol)
   Genes: 547043.6.peg.967

4. DTDP-4-Dehydrorhamnose 3, 5-Epimerase, EC 5.1.3.13
   dTDP-4-dehydro-6-deoxy-alpha-D-glucose(2-) => dTDP-4-dehydro-6-deoxy-L-mannose(2-)  (cytosol)
   Genes: 547043.6.peg.1595

5. Minor teichoic acid synthesis (n=30)
   Water + 30 UDP-N-acetyl-D-galactosamine(2-) + 30 UDPglucose <=> minor teichoic acid (acetylgalactosamine glucose phosphate, n=30) + 30 UDP + 30 UMP  (cytosol)

6. myristoyl-lipoteichoic acid synthesis (n=24), linked, N-acetylglucosamine substituted, EC 2.7.8.-
   Myristoyllipoteichoic acid (n=24), linked, unsubstituted + 24 UDP-N-acetyl-alpha-D-glucosamine(2-) <=> 24 proton + Myristoyllipoteichoic acid (n=24), linked, N-acetyl-D-glucosamine + 24 UDP  (cytosol)
   Genes: 547043.6.peg.139

7. palmitoyl-lipoteichoic acid synthesis (n=24), linked, N-acetylglucosamine substituted, EC 2.7.8.-
   Palmitoyllipoteichoic acid (n=24), linked, unsubstituted + 24 UDP-N-acetyl-alpha-D-glucosamine(2-) <=> 24 proton + Palmitoyllipoteichoic acid (n=24), linked, N-acetyl-D-glucosamine + 24 UDP  (cytosol)
   Genes: 547043.6.peg.139

8. stearoyl-lipoteichoic acid synthesis (n=24), linked, N-acetylglucosamine substituted, EC 2.7.8.-
   Stearoyllipoteichoic acid (n=24), linked, unsubstituted + 24 UDP-N-acetyl-alpha-D-glucosamine(2-) <=> 24 proton + Stearoyllipoteichoic acid (n=24), linked, N-acetyl-D-glucosamine + 24 UDP  (cytosol)
   Genes: 547043.6.peg.139

9. anteisopentadecanoyl-lipoteichoic acid synthesis (n=24), linked, N-acetylglucosamine substituted, EC 2.7.8.-
   Anteisopentadecanoyllipoteichoic acid (n=24), linked, unsubstituted + 24 UDP-N-acetyl-alpha-D-glucosamine(2-) <=> Anteisopentadecanoyllipoteichoic acid (n=24), linked, N-acetyl-D-glucosamine + 24 proton + 24 UDP  (cytosol)
   Genes: 547043.6.peg.139

10. anteisoheptadecanoyl-lipoteichoic acid synthesis (n=24), linked, N-acetylglucosamine substituted, EC 2.7.8.-
   Anteisoheptadecanoyllipoteichoic acid (n=24), linked, unsubstituted + 24 UDP-N-acetyl-alpha-D-glucosamine(2-) <=> Anteisoheptadecanoyllipoteichoic acid (n=24), linked, N-acetyl-D-glucosamine + 24 proton + 24 UDP  (cytosol)
   Genes: 547043.6.peg.139

11. isotetradecanoyl-lipoteichoic acid synthesis (n=24), linked, N-acetylglucosamine substituted, EC 2.7.8.-
   Isotetradecanoyllipoteichoic acid (n=24), linked, unsubstituted + 24 UDP-N-acetyl-alpha-D-glucosamine(2-) <=> 24 proton + Isotetradecanoyllipoteichoic acid (n=24), linked, N-acetyl-D-glucosamine + 24 UDP  (cytosol)
   Genes: 547043.6.peg.139

12. isopentadecanoyl-lipoteichoic acid synthesis (n=24), linked, N-acetylglucosamine substituted, EC 2.7.8.-
   Isopentadecanoyllipoteichoic acid (n=24), linked, unsubstituted + 24 UDP-N-acetyl-alpha-D-glucosamine(2-) <=> 24 proton + Isopentadecanoyllipoteichoic acid (n=24), linked, N-acetyl-D-glucosamine + 24 UDP  (cytosol)
   Genes: 547043.6.peg.139

13. isohexadecanoyl-lipoteichoic acid synthesis (n=24), linked, N-acetylglucosamine substituted, EC 2.7.8.-
   Isohexadecanoyllipoteichoic acid (n=24), linked, unsubstituted + 24 UDP-N-acetyl-alpha-D-glucosamine(2-) <=> 24 proton + Isohexadecanoyllipoteichoic acid (n=24), linked, N-acetyl-D-glucosamine + 24 UDP  (cytosol)
   Genes: 547043.6.peg.139

14. isoheptadecanoyl-lipoteichoic acid synthesis (n=24), linked, N-acetylglucosamine substituted, EC 2.7.8.-
   Isoheptadecanoyllipoteichoic acid (n=24), linked, unsubstituted + 24 UDP-N-acetyl-alpha-D-glucosamine(2-) <=> 24 proton + Isoheptadecanoyllipoteichoic acid (n=24), linked, N-acetyl-D-glucosamine + 24 UDP  (cytosol)
   Genes: 547043.6.peg.139

15. Teichoic acid D-alanine substituted export
   Peptidoglycan polymer (n-1 subunits) + Prenol-45n teichoic acid-alanine substituted <=> glycerol teichoic acid (n=45), linked, D-ala substituted + Undecaprenyl phosphate  (cytosol)
   Genes: 547043.6.peg.579

16. UDP-N-acetylglucosamine:undecaprenylphosphate N-acetylglucosamine -1-phosphate transferase, EC 2.7.8.33
   UDP-N-acetyl-alpha-D-glucosamine(2-) + Undecaprenyl phosphate => UMP + Undecaprenyl diphospho N-acetyl-glucosamine  (cytosol)
   Genes: 547043.6.peg.139

17. phospho-N-acetylmuramoyl-pentapeptide-transferase (gamma-glutamate), EC 2.7.8.13
   UDP-N-acetylmuramoyl-L-alanyl-gamma-D-glutamyl-L-lysyl-D-alanyl-D-alanine + Undecaprenyl phosphate => Undecaprenyl-diphospho-N-acetylmuramoyl-L-alanyl-gamma-D-glutamyl-L-lysyl-D-alanyl-D-alanine + UMP  (cytosol)
   Genes: 547043.6.peg.637

18. UDP-N-acetylglucosamine-N-acetylmuramyl-(pentapeptide)pyrophosphoryl-undecaprenol N-acetylglucosamine transferase, EC 2.4.1.227
   Undecaprenyl-diphospho-N-acetylmuramoyl-L-alanyl-gamma-D-glutamyl-L-lysyl-D-alanyl-D-alanine + UDP-N-acetyl-alpha-D-glucosamine(2-) => proton + Undecaprenyl-diphospho-N-acetylmuramoyl-(N-acetylglucosamine)-L-alanyl-gamma-D-glutamyl-L-lysyl-D-alanyl-D-alanine + UDP  (cytosol)
   Genes: 547043.6.peg.634

19. glutamine synthetase (uaaGgla), EC 6.3.1.2
   ATP + Ammonium + Undecaprenyl-diphospho-N-acetylmuramoyl-(N-acetylglucosamine)-L-alanyl-gamma-D-glutamyl-L-lysyl-D-alanyl-D-alanine => ADP + proton + hydrogenphosphate + Undecaprenyl-diphospho-N-acetylmuramoyl-(N-acetylglucosamine)-L-alanyl-D-isoglutaminyl-L-lysyl-D-alanyl-D-alanine  (cytosol)
   Genes: 547043.6.peg.1345 or 547043.6.peg.661

20. phospho-N-acetylmuramoyl-pentapeptide-transferase (meso-2,6-diaminopimelate), EC 2.7.8.13
   Undecaprenyl phosphate + UDP-N-acetylmuramoyl-L-alanyl-D-glutamyl-meso-2,6-diaminopimeloyl-D-alanyl-D-alanine => Undecaprenyl-diphospho-N-acetylmuramoyl-L-alanyl-D-glutamyl-meso-2,6-diaminopimeloyl-D-alanyl-D-alanine + UMP  (cytosol)
   Genes: 547043.6.peg.637

21. UDP-N-acetylglucosamine-N-acetylmuramyl-(pentapeptide)pyrophosphoryl-undecaprenol N-acetylglucosamine transferase, EC 2.4.1.227
   UDP-N-acetyl-alpha-D-glucosamine(2-) + Undecaprenyl-diphospho-N-acetylmuramoyl-L-alanyl-D-glutamyl-meso-2,6-diaminopimeloyl-D-alanyl-D-alanine => proton + Undecaprenyl-diphospho-N-acetylmuramoyl-(N-acetylglucosamine)-L-ala-D-glu-meso-2,6-diaminopimeloyl-D-ala-D-ala + UDP  (cytosol)
   Genes: 547043.6.peg.634

22. glutamine synthetase (uaagmda), EC 6.3.1.2
   ATP + Ammonium + Undecaprenyl-diphospho-N-acetylmuramoyl-(N-acetylglucosamine)-L-ala-D-glu-meso-2,6-diaminopimeloyl-D-ala-D-ala => ADP + proton + hydrogenphosphate + Undecaprenyl-diphospho-N-acetylmuramoyl-(N-acetylglucosamine)-L-alanyl-D-glutaminyl-meso-2,6-diaminopimeloyl-D-alanyl-D-alanine  (cytosol)
   Genes: 547043.6.peg.1345 or 547043.6.peg.661

23. Peptidoglycan subunit synthesis
   Peptidoglycan polymer (n-1 subunits) + proton + Undecaprenyl-diphospho-N-acetylmuramoyl-(N-acetylglucosamine)-L-ala-D-glu-meso-2,6-diaminopimeloyl-D-ala-D-ala => Peptidoglycan polymer (n subunits) + Carbon dioxide + Undecaprenyl diphosphate  (cytosol)
   Genes: 547043.6.peg.469

24. undecaprenyl-diphosphatase, EC 3.6.1.27
   Water + Undecaprenyl diphosphate => proton + hydrogenphosphate + Undecaprenyl phosphate  (cytosol)
   Genes: 547043.6.peg.1237

25. Teichoic acid glucose substituted export
   Peptidoglycan polymer (n-1 subunits) + Prenol-45n teichoic acid-glucose substituted <=> glycerol teichoic acid (n=45), linked, glucose substituted + Undecaprenyl phosphate  (cytosol)
   Genes: 547043.6.peg.579

26. Teichoic acid unsubstituted export
   Peptidoglycan polymer (n-1 subunits) + Prenol-45n teichoic acid <=> glycerol teichoic acid (n=45), linked, unsubstituted + Undecaprenyl phosphate  (cytosol)
   Genes: 547043.6.peg.579

27. UDP-N-acetylenolpyruvoylglucosamine reductase, EC 1.1.1.158
   proton + Nicotinamide adenine dinucleotide phosphate - reduced + UDP-N-acetyl-3-O-(1-carboxyvinyl)-D-glucosamine => Nicotinamide adenine dinucleotide phosphate + UDP-N-acetylmuramate  (cytosol)
   Genes: 547043.6.peg.322 or 547043.6.peg.849

28. UDP-N-acetylmuramoyl-L-alanine synthetase, EC 6.3.2.8
   L-alanine + ATP + UDP-N-acetylmuramate => ADP + proton + hydrogenphosphate + UDP-N-acetylmuramoyl-L-alanine  (cytosol)
   Genes: 547043.6.peg.633

29. UDP-N-acetylmuramoyl-L-alanyl-D-glutamate synthetase, EC 6.3.2.9
   ATP + D-Glutamate + UDP-N-acetylmuramoyl-L-alanine => ADP + proton + hydrogenphosphate + UDP-N-acetylmuramoyl-L-alanyl-D-glutamate  (cytosol)
   Genes: 547043.6.peg.636

30. UDP-N-acetylmuramoyl-L-alanyl-D-glutamyl-meso-2,6-diaminopimelate synthetase, EC 6.3.2.13
   meso-2,6-Diaminoheptanedioate + ATP + UDP-N-acetylmuramoyl-L-alanyl-D-glutamate => ADP + proton + hydrogenphosphate + UDP-N-acetylmuramoyl-L-alanyl-D-gamma-glutamyl-meso-2,6-diaminopimelate  (cytosol)
   Genes: 547043.6.peg.617 or 547043.6.peg.639

31. UDP-N-acetylmuramoyl-L-alanyl-D-glutamyl-meso-2,6-diaminopimeloyl-D-alanyl-D-alanine synthetase, EC 6.3.2.15
   D-Alanyl-D-alanine + ATP + UDP-N-acetylmuramoyl-L-alanyl-D-gamma-glutamyl-meso-2,6-diaminopimelate => ADP + proton + hydrogenphosphate + UDP-N-acetylmuramoyl-L-alanyl-D-glutamyl-meso-2,6-diaminopimeloyl-D-alanyl-D-alanine  (cytosol)
   Genes: 547043.6.peg.638

32. Undecaprenyl diphosphate synthase, EC 2.5.1.31
   Farnesyl diphosphate + 8 Isopentenyl diphosphate => 8 Diphosphate + Undecaprenyl diphosphate  (cytosol)

Subsystem: Cell wall biosynthesis